iJDZ836_nc12v7 (ModelSEED/ModelSEEDDatabase), a genome-scale metabolic model of Neurospora crassa OR74A: subsystems with one or two reactions (part 1 of 2)

1. ACETATE--COA-LIGASE-RXN, EC 6.2.1.1
   acetate + ATP + CoA -> acetyl-CoA + diphosphate + AMP  (cytosol)
   Genes: acu-5
Subsystem: PWY66-21,PWY0-1313,PWY66-162

1. RXN-9952, EC 1.1.1.44
   6-phospho-D-gluconate + NADP+ -> D-ribulose-5-phosphate + CO2 + NADPH  (cytosol)
   Genes: NCU00837 and ppm-2
2. RXN-3341, EC 1.1.1.44
   6-phospho-D-gluconate + NAD+ -> D-ribulose-5-phosphate + CO2 + NADH  (cytosol)
   Genes: NCU00837 and ppm-2
Subsystem: OXIDATIVEPENT-PWY-1

1. FPPSYN-RXN, EC 2.5.1.10
   geranyl diphosphate + isopentenyl diphosphate -> (2E,6E)-farnesyl diphosphate + diphosphate  (cytosol)
   Genes: fpp
Subsystem: trans, trans-farnesyl diphosphate biosynthesis

1. GPPSYN-RXN, EC 2.5.1.1
   dimethylallyl diphosphate + isopentenyl diphosphate -> geranyl diphosphate + diphosphate  (cytosol)
   Genes: fpp
Subsystem: PWY-5123,PWY-5122

1. 1.2.1.2-RXN
   formate + NAD+ -> CO2 + NADH  (cytosol)
   Genes: fdh
Subsystem: PWY-5497,P164-PWY,PWY-1881

1. SERINE-O-ACETTRAN-RXN, EC 2.3.1.30
   L-serine + acetyl-CoA -> O-acetyl-L-serine + CoA  (cytosol)
2. ACSERLY-RXN, EC 2.5.1.47
   O-acetyl-L-serine + hydrogen sulfide -> L-cysteine + acetate + H+  (cytosol)
   Genes: NCU03788 or cys-17 or cys-12
Subsystem: PWY2T-24,CYSTSYN-PWY

1. DAHPSYN-RXN, EC 2.5.1.54
   phosphoenolpyruvate + D-erythrose-4-phosphate + H2O -> 3-deoxy-D-arabino-heptulosonate-7-phosphate + phosphate  (cytosol)
   Genes: aro-7 or aro-6 or aro-8
2. 3-DEHYDROQUINATE-SYNTHASE-RXN, EC 4.2.3.4
   3-deoxy-D-arabino-heptulosonate-7-phosphate -> 3-dehydroquinate + phosphate  (cytosol)
   Genes: aro-1
Subsystem: ARO-PWY,PWY-6164

1. PRPPSYN-RXN, EC 2.7.6.1
   ATP + D-ribose-5-phosphate -> 5-phospho-alpha-D-ribose 1-diphosphate + AMP + H+  (cytosol)
   Genes: NCU06970 or NCU01786 or rpd or NCU05254
Subsystem: PRPP biosynthesis

1. GCVMULTI-RXN
   NAD+ + glycine + tetrahydrofolate + H+ -> ammonia + CO2 + NADH + 5,10-methylene-THF  (cytosol)
   Genes: NCU08877 and NCU02727 and NCU02475 and NCU02407
2. 1.5.1.20-RXN
   NADH + 5,10-methylene-THF + H+ -> NAD+ + 5-methyl-tetrahydrofolate  (cytosol)
   Genes: NCU09545 or NCU07690
Subsystem: PWY2T-24,1CMET2-PWY,PWY-2201,PWY-3841

1. CARBPSYN-RXN, EC 6.3.5.5
   2 ATP + L-glutamine + bicarbonate + H2O -> L-glutamate + 2 ADP + phosphate + carbamoyl-phosphate + 2 H+  (nuclear lumen)
   Genes: pyr-3
2. CARBPSYN-RXN, EC 6.3.5.5
   2 ATP + L-glutamine + bicarbonate + H2O -> L-glutamate + 2 ADP + phosphate + carbamoyl-phosphate + 2 H+  (mitochondrial lumen)
   Genes: arg-3 and arg-2
Subsystem: ARGSYNBSUB-PWY-1,PWY-5686

1. MANNPISOM-RXN, EC 5.3.1.8
   D-mannose 6-phosphate -> D-fructose-6-phosphate  (cytosol)
   Genes: NCU07165 or NCU02322
2. MANNPISOM-RXN, EC 5.3.1.8
   D-fructose-6-phosphate -> D-mannose 6-phosphate  (cytosol)
   Genes: NCU07165 or NCU02322
Subsystem: MANNCAT-PWY,PWY-5659

1. PEPDEPHOS-RXN, EC 2.7.1.40
   ADP + phosphoenolpyruvate + H+ -> ATP + pyruvate  (cytosol)
   Genes: ace-8
Subsystem: GLYCOLYSIS-1,FERMENTATION-PWY,PWY-5484,PWY2T-1450

1. GABATRANSAM-RXN, EC 2.6.1.19
   2-oxoglutarate + 4-aminobutyrate -> L-glutamate + succinate semialdehyde  (cytosol)
   Genes: NCU08998
Subsystem: PWY-6537,PWY-6535,GLUDEG-I-PWY

1. ACETOLACTSYN-RXN, EC 2.2.1.6
   2 pyruvate + H+ -> (S)-2-acetolactate + CO2  (cytosol)
   Genes: ilv-4 and NCU07982
Subsystem: PWY-5939,VALSYN-PWY

1. GLUTAMINESYN-RXN, EC 6.3.1.2
   ammonia + L-glutamate + ATP -> L-glutamine + ADP + phosphate  (cytosol)
   Genes: NCU02479 and gln-1 and gln-2
Subsystem: PWY-5675-1,GLNSYN-PWY

1. GLYOHMETRANS-RXN, EC 2.1.2.1
   L-serine + tetrahydrofolate + 2 H+ -> glycine + 5,10-methylene-THF + H2O  (cytosol)
   Genes: NCU05805 or for
2. GLYOHMETRANS-RXN, EC 2.1.2.1
   glycine + 5,10-methylene-THF + H2O -> L-serine + tetrahydrofolate + 2 H+  (cytosol)
   Genes: NCU05805 or for
Subsystem: 1CMET2-PWY,PWY-2201,PWY-3841,PWY-5497,GLYSYN-PWY,PWY-2161

1. ASPAMINOTRANS-RXN, EC 2.6.1.1
   L-aspartate + 2-oxoglutarate -> L-glutamate + oxaloacetate  (cytosol)
   Genes: NCU07941 or NCU16553
2. ASPAMINOTRANS-RXN, EC 2.6.1.1
   L-glutamate + oxaloacetate -> L-aspartate + 2-oxoglutarate  (cytosol)
   Genes: NCU07941 or NCU16553
Subsystem: MALATE-ASPARTATE-SHUTTLE-PWY,ASPARTATESYN-PWY

1. FORMATETHFLIG-RXN, EC 6.3.4.3
   ADP + phosphate + 10-formyl-tetrahydrofolate -> ATP + formate + tetrahydrofolate + 2 H+  (cytosol)
   Genes: NCU03877
2. FORMATETHFLIG-RXN, EC 6.3.4.3
   ATP + formate + tetrahydrofolate + 2 H+ -> ADP + phosphate + 10-formyl-tetrahydrofolate  (cytosol)
   Genes: NCU03877
Subsystem: 1CMET2-PWY,PWY-2201,PWY-3841,PWY-5497,P164-PWY,PWY-1722,PWY-2161

1. SPERMIDINESYN-RXN, EC 2.5.1.16
   putrescine + S-adenosyl-L-methioninamine -> spermidine + S-methyl-5'-thioadenosine + H+  (cytosol)
   Genes: spe-3
Subsystem: spermidine biosynthesis I

1. ALCOHOL-DEHYDROG-RXN, EC 1.1.1.1
   ethanol + NAD+ -> acetaldehyde + NADH + H+  (cytosol)
   Genes: adh-1 or adh-1 or NCU06652 or NCU02476
2. ALCOHOL-DEHYDROG-RXN, EC 1.1.1.1
   acetaldehyde + NADH + H+ -> ethanol + NAD+  (cytosol)
   Genes: adh-1 or adh-1 or NCU06652 or NCU02476
Subsystem: FERMENTATION-PWY,PWY2T-1450,PWY2T-11,PWY-5486,PWY2T-9,PWY66-21

1. METHENYLTHFCYCLOHYDRO-RXN, EC 3.5.4.9
   5,10-methenyltetrahydrofolate + H2O -> 10-formyl-tetrahydrofolate + H+  (cytosol)
   Genes: NCU00963 or NCU03877
2. METHENYLTHFCYCLOHYDRO-RXN, EC 3.5.4.9
   10-formyl-tetrahydrofolate + H+ -> 5,10-methenyltetrahydrofolate + H2O  (cytosol)
   Genes: NCU00963 or NCU03877
Subsystem: 1CMET2-PWY,PWY-2201,PWY-3841,PWY-5497,P164-PWY,FOLSYN-PWY,PWY-1722

1. METHYLENETHFDEHYDROG-NADP-RXN, EC 1.5.1.5
   NADP+ + 5,10-methylene-THF -> NADPH + 5,10-methenyltetrahydrofolate  (cytosol)
   Genes: NCU03877
2. METHYLENETHFDEHYDROG-NADP-RXN, EC 1.5.1.5
   NADPH + 5,10-methenyltetrahydrofolate -> NADP+ + 5,10-methylene-THF  (cytosol)
   Genes: NCU03877
Subsystem: 1CMET2-PWY,PWY-2201,PWY-3841,PWY-5497,PWY-1722

1. 3-DEHYDROQUINATE-DEHYDRATASE-RXN, EC 4.2.1.10
   3-dehydroquinate -> 3-dehydroshikimate + H2O  (cytosol)
   Genes: qa-2 or aro-1
Subsystem: PWY-6416,ARO-PWY

1. HOMOSERINE-O-ACETYLTRANSFERASE-RXN, EC 2.3.1.31
   L-homoserine + acetyl-CoA -> O-acetyl-L-homoserine + CoA  (cytosol)
   Genes: met-5
Subsystem: PWY2T-24,PWY-5344

1. RXN66-1, EC 1.11.1.7
   ethanol + hydrogen peroxide -> acetaldehyde + 2 H2O  (cytosol)
   Genes: cat-3 or cat-2 or cat-1 or cat-4
Subsystem: ethanol degradation IV

1. RXN-1685, EC 2.7.1.1
   alpha-D-glucose + ATP -> alpha-D-glucose 6-phosphate + ADP + H+  (cytosol)
   Genes: NCU00575 or emp-1 or NCU06996 or emp-1 or NCU04728
Subsystem: PWY-621-1,PWY2T-19

1. RXN-6161, EC 4.1.1.1
   pyruvate + H+ -> acetaldehyde + CO2  (cytosol)
   Genes: cfp or ilv-5
Subsystem: PWY2T-1450,PWY2T-11,PWY-5486,PWY2T-9,PWY-5768

1. RXN-7643, EC 4.1.1.1
   2-oxoisovalerate + H+ -> isobutanal + CO2  (cytosol)
   Genes: cfp or ilv-5
Subsystem: L-valine degradation II

1. RXN2T-55, EC 2.3.1.86
   acetyl-CoA + 8 malonyl-CoA + 8 NADH + 8 NADPH + 24 H+ -> stearoyl-CoA + 8 CO2 + 8 NAD+ + 8 NADP+ + 8 CoA + 8 H2O  (cytosol)
2. PALMITOYL-COA-HYDROLASE-RXN, EC 3.1.2.2
   palmitoyl-CoA + H2O -> palmitate + CoA + H+  (cytosol)
   Genes: NCU00580
Subsystem: PWY-5970-1

1. CATAL-RXN, EC 1.11.1.6
   2 hydrogen peroxide -> 2 H2O + oxygen  (cytosol)
   Genes: cat-3 or cat-2 or cat-1 or cat-4
Subsystem: superoxide radicals degradation

1. TREHALA-RXN, EC 3.2.1.28
   trehalose + H2O -> 2 beta-D-glucose  (cytosol)
   Genes: tre-1
2. TREHALA-RXN, EC 3.2.1.28
   trehalose + H2O -> 2 beta-D-glucose  (extracellular space)
   Genes: tre-2
Subsystem: trehalose degradation II (cytosolic)

1. RXN-5721
   aminocarboxymuconate semialdehyde -> quinolinate + H2O  (cytosol)
   Genes: none (spontaneous)
2. QUINOPRIBOTRANS-RXN, EC 2.4.2.19
   5-phospho-alpha-D-ribose 1-diphosphate + quinolinate + 2 H+ -> CO2 + diphosphate + nicotinate mononucleotide  (cytosol)
   Genes: NCU02998 or NCU02998
Subsystem: NAD biosynthesis from 2-amino-3-carboxymuconate semialdehyde

1. ACETOLACTREDUCTOISOM-RXN, EC 1.1.1.86
   (S)-2-acetolactate + NADPH + H+ -> 2,3-dihydroxy-3-methylbutanoate + NADP+  (cytosol)
   Genes: ilv-2
2. DIHYDROXYISOVALDEHYDRAT-RXN, EC 4.2.1.9
   2,3-dihydroxy-3-methylbutanoate -> 2-oxoisovalerate + H2O  (cytosol)
   Genes: NCU05683 or NCU04579
Subsystem: L-valine biosynthesis

1. FATTY-ACYL-COA-SYNTHASE-RXN, EC 2.3.1.86
   acetyl-CoA + 7 malonyl-CoA + 7 NADH + 7 NADPH + 21 H+ -> palmitoyl-CoA + 7 CO2 + 7 NAD+ + 7 NADP+ + 7 CoA + 7 H2O  (cytosol)
Subsystem: PWY-5970-1,PWY-5970

1. QUINATE-5-DEHYDROGENASE-RXN, EC 1.1.1.24
   L-quinate + NAD+ -> 3-dehydroquinate + NADH + H+  (cytosol)
   Genes: qa-3
2. DHSHIKIMATE-DEHYDRO-RXN, EC 4.2.1.118
   3-dehydroshikimate -> protocatechuate + H2O  (cytosol)
   Genes: qa-4
Subsystem: quinate degradation II

1. SERINE-C-PALMITOYLTRANSFERASE-RXN, EC 2.3.1.50
   L-serine + palmitoyl-CoA + H+ -> CO2 + 3-dehydrosphinganine + CoA  (cytosol)
   Genes: NCU06870 and NCU00447
2. 3-DEHYDROSPHINGANINE-REDUCTASE-RXN, EC 1.1.1.102
   NADPH + 3-dehydrosphinganine + H+ -> NADP+ + sphinganine  (cytosol)
   Genes: NCU00302
Subsystem: PWY2T-23,PWY3DJ-12,SPHINGOLIPID-SYN-PWY

1. CDPKIN-RXN, EC 2.7.4.6
   CDP + ATP -> CTP + ADP  (cytosol)
   Genes: ndk-1
2. CDPKIN-RXN, EC 2.7.4.6
   CTP + ADP -> CDP + ATP  (cytosol)
   Genes: ndk-1
Subsystem: PWY0-163,PWY-5687

1. IPPISOM-RXN, EC 5.3.3.2
   isopentenyl diphosphate -> dimethylallyl diphosphate  (cytosol)
   Genes: NCU07719
Subsystem: PWY-5123,PWY-922

1. ARGINASE-RXN, EC 3.5.3.1
   L-arginine + H2O -> urea + L-ornithine  (cytosol)
   Genes: aga-1
2. ORNITHINE-GLU-AMINOTRANSFORASE-RXN, EC 2.6.1.13
   L-ornithine + 2-oxoglutarate -> L-glutamate + L-glutamate gamma-semialdehyde  (cytosol)
   Genes: ota
Subsystem: L-arginine degradation VI (arginase 2 pathway)

1. GLUTDEHYD-RXN, EC 1.4.1.4
   ammonia + 2-oxoglutarate + NADPH + 2 H+ -> L-glutamate + NADP+ + H2O  (cytosol)
   Genes: am
Subsystem: PWY-5675-1,GLUTSYNIII-PWY

1. PGLUCISOM-RXN, EC 5.3.1.9
   beta-D-glucose-6-phosphate -> D-fructose-6-phosphate  (cytosol)
   Genes: gpi-1
2. PGLUCISOM-RXN, EC 5.3.1.9
   D-fructose-6-phosphate -> beta-D-glucose-6-phosphate  (cytosol)
   Genes: gpi-1
Subsystem: PWY-621-1,GLYCOLYSIS-1,GLUCONEO-PWY,ANAEROFRUCAT-PWY,PENTOSE-P-PWY-1,PWY-5659

1. IMP-DEHYDROG-RXN, EC 1.1.1.205
   NAD+ + inosine-5'-phosphate + H2O -> xanthosine-5-phosphate + NADH + H+  (cytosol)
   Genes: G2T-3 and NCU03117
2. GMP-SYN-GLUT-RXN, EC 6.3.5.2
   xanthosine-5-phosphate + L-glutamine + ATP + H2O -> L-glutamate + GMP + diphosphate + AMP + 2 H+  (cytosol)
   Genes: gua-3
Subsystem: superpathway of purine nucleotides de novo biosynthesis I

1. GLU6PDEHYDROG-RXN, EC 1.1.1.49
   beta-D-glucose-6-phosphate + NADP+ -> 6-phospho-D-glucono-1,5-lactone + NADPH + H+  (cytosol)
   Genes: G2T-7 and NCU09111 and fr and G2T-8
2. 6PGLUCONOLACT-RXN, EC 3.1.1.31
   6-phospho-D-glucono-1,5-lactone + H2O -> 6-phospho-D-gluconate + H+  (cytosol)
   Genes: (ppm-1 and ppm-1) or NCU07143
Subsystem: OXIDATIVEPENT-PWY,OXIDATIVEPENT-PWY-1

1. SULFATE-ADENYLYLTRANS-RXN, EC 2.7.7.4
   sulfate + ATP + H+ -> adenosine 5'-phosphosulfate + diphosphate  (cytosol)
   Genes: cys-11
2. ADENYLYLSULFKIN-RXN, EC 2.7.1.25
   adenosine 5'-phosphosulfate + ATP -> phosphoadenosine-5'-phosphosulfate + ADP + H+  (cytosol)
   Genes: NCU09896
Subsystem: sulfate activation for sulfonation

1. GTP-CYCLOHYDRO-I-RXN, EC 3.5.4.16
   GTP + H2O -> formate + 7,8-dihydroneopterin triphosphate + H+  (cytosol)
   Genes: gch-1
Subsystem: PWY-5663,PWY-6147,FOLSYN-PWY

1. PYRROLINECARBDEHYDROG-RXN, EC 1.5.1.12
   (S)-1-pyrroline-5-carboxylate + NAD+ + 2 H2O -> L-glutamate + NADH + H+  (cytosol)
   Genes: NCU03076
Subsystem: L-proline degradation I

1. ADENOSYLHOMOCYSTEINASE-RXN, EC 3.3.1.1
   S-adenosyl-L-homocysteine + H2O -> L-homocysteine + adenosine  (cytosol)
   Genes: cys-18
Subsystem: PWY2T-24,METHIONINE-DEG1-PWY,PWY-5041

1. GLUTAMATE-DEHYDROGENASE-RXN, EC 1.4.1.2
   NAD+ + L-glutamate + H2O -> ammonia + NADH + 2-oxoglutarate + 2 H+  (cytosol)
   Genes: gdh-1
Subsystem: PWY-5675-1,GLUTAMATE-DEG1-PWY,ALACAT2-PWY

1. ACETYL-COA-ACETYLTRANSFER-RXN, EC 2.3.1.9
   acetoacetyl-CoA + CoA -> 2 acetyl-CoA  (glyoxysome)
   Genes: NCU02571
Subsystem: P163-PWY,PWY-922,PWY-5177

1. BRANCHED-CHAINAMINOTRANSFERLEU-RXN, EC 2.6.1.42
   L-leucine + 2-oxoglutarate -> L-glutamate + 4-methyl-2-oxopentanoate  (cytosol)
   Genes: NCU04292 or NCU00792
2. BRANCHED-CHAINAMINOTRANSFERLEU-RXN, EC 2.6.1.42
   L-glutamate + 4-methyl-2-oxopentanoate -> L-leucine + 2-oxoglutarate  (cytosol)
   Genes: NCU04292 or NCU00792
Subsystem: LEU-DEG2-PWY,LEUSYN-PWY,PWY-5076

1. BRANCHED-CHAINAMINOTRANSFERVAL-RXN, EC 2.6.1.42
   L-valine + 2-oxoglutarate -> L-glutamate + 2-oxoisovalerate  (cytosol)
   Genes: NCU04292 or ilv-6 or NCU00792
2. BRANCHED-CHAINAMINOTRANSFERVAL-RXN, EC 2.6.1.42
   L-glutamate + 2-oxoisovalerate -> L-valine + 2-oxoglutarate  (cytosol)
   Genes: NCU04292 or ilv-6 or NCU00792
Subsystem: VALDEG-PWY,VALSYN-PWY,PWY-5057

1. BRANCHED-CHAINAMINOTRANSFERILEU-RXN, EC 2.6.1.42
   L-isoleucine + 2-oxoglutarate -> L-glutamate + 2-keto-3-methyl-valerate  (cytosol)
   Genes: NCU04292
2. BRANCHED-CHAINAMINOTRANSFERILEU-RXN, EC 2.6.1.42
   L-glutamate + 2-keto-3-methyl-valerate -> L-isoleucine + 2-oxoglutarate  (cytosol)
   Genes: NCU04292
Subsystem: ILEUDEG-PWY,PWY-5078,ILEUSYN-PWY

1. RXN66-3, EC 1.2.1.3
   acetaldehyde + NAD+ + H2O -> NADH + acetate + 2 H+  (cytosol)
   Genes: NCU00378 or NCU03415 or NCU07053
Subsystem: PWY66-21,PWY66-162

1. ASNSYNB-RXN, EC 6.3.5.4
   L-glutamine + L-aspartate + ATP + H2O -> L-glutamate + L-asparagine + diphosphate + AMP + H+  (cytosol)
   Genes: asn-2 and NCU04303
Subsystem: L-asparagine biosynthesis I

1. 2.5.1.32-RXN
   2 all-trans-geranyl-geranyl diphosphate -> prephytoene diphosphate + diphosphate  (cytosol)
   Genes: al-2
2. RXNARA-8002, EC 2.5.1.32
   prephytoene diphosphate -> 15-cis-phytoene + diphosphate  (cytosol)
   Genes: al-2
Subsystem: PWY-6475,PWY-6287

1. GLUTCYSLIG-RXN, EC 6.3.2.2
   L-cysteine + L-glutamate + ATP -> L-gamma-glutamylcysteine + phosphate + ADP + H+  (cytosol)
   Genes: NCU01157
2. GLUTATHIONE-SYN-RXN, EC 6.3.2.3
   glycine + L-gamma-glutamylcysteine + ATP -> glutathione + phosphate + ADP + H+  (cytosol)
   Genes: NCU06191
Subsystem: glutathione biosynthesis

1. ORNDECARBOX-RXN, EC 4.1.1.17
   L-ornithine + H+ -> CO2 + putrescine  (cytosol)
   Genes: spe-1
Subsystem: putrescine biosynthesis III

1. KYNURENINASE-RXN, EC 3.7.1.3
   kynurenine + H2O -> L-alanine + anthranilate + H+  (cytosol)
   Genes: NCU00463 or NCU09183
Subsystem: L-tryptophan degradation XI (mammalian, via kynurenine)

1. S-ADENMETSYN-RXN, EC 2.5.1.6
   ATP + L-methionine + H2O -> phosphate + diphosphate + S-adenosyl-L-methionine  (cytosol)
   Genes: eth-1
Subsystem: PWY2T-24,METHIONINE-DEG1-PWY,SAM-PWY,PWY-5041

1. PEPCARBOXYKIN-RXN, EC 4.1.1.49
   oxaloacetate + ATP -> CO2 + phosphoenolpyruvate + ADP  (cytosol)
   Genes: acu-6
Subsystem: PWY-561,GLUCONEO-PWY

1. GLUTAMATE-SYNTHASE-NADH-RXN, EC 1.4.1.14
   NADH + 2-oxoglutarate + L-glutamine + H+ -> NAD+ + 2 L-glutamate  (cytosol)
   Genes: en(am)-2
Subsystem: PWY-5675-1,GLUGLNSYN-PWY

1. ATP-CITRATE-PRO-S--LYASE-RXN, EC 2.3.3.8
   citrate + ATP + CoA -> oxaloacetate + acetyl-CoA + phosphate + ADP  (cytosol)
   Genes: NCU06785 and NCU06783
Subsystem: acetyl-CoA biosynthesis III (from citrate)

1. FARNESYLTRANSTRANSFERASE-RXN, EC 2.5.1.29
   isopentenyl diphosphate + (2E,6E)-farnesyl diphosphate -> all-trans-geranyl-geranyl diphosphate + diphosphate  (cytosol)
   Genes: al-3
Subsystem: geranylgeranyl diphosphate biosynthesis

1. THIOREDOXIN-REDUCT-NADPH-RXN, EC 1.8.1.9
   an oxidized thioredoxin + NADPH + H+ -> a reduced thioredoxin + NADP+  (cytosol)
   Genes: cys-9
Subsystem: thioredoxin pathway

1. UREASE-RXN, EC 3.5.1.5
   urea + H2O -> 2 ammonia + CO2  (cytosol)
   Genes: NCU03127
Subsystem: urea degradation II

1. PHOSPHOGLUCMUT-RXN, EC 5.4.2.2
   alpha-D-glucose 1-phosphate -> alpha-D-glucose 6-phosphate  (cytosol)
   Genes: NCU10058
2. PHOSPHOGLUCMUT-RXN, EC 5.4.2.2
   alpha-D-glucose 6-phosphate -> alpha-D-glucose 1-phosphate  (cytosol)
   Genes: NCU10058
Subsystem: PWY-621-1,PWY2T-19,PWY-5941,GLUCOSE1PMETAB-PWY,PWY-5941-1,PWY-5661,GLYCOCAT-PWY

1. GLUTDECARBOX-RXN, EC 4.1.1.15
   L-glutamate + H+ -> CO2 + 4-aminobutyrate  (cytosol)
   Genes: NCU06112 or NCU00678 or NCU06803
Subsystem: GABA shunt

1. GUANINE-DEAMINASE-RXN, EC 3.5.4.3
   guanine + H2O -> ammonia + xanthine  (cytosol)
   Genes: NCU09621 or NCU07309
Subsystem: SALVPURINE2-PWY,PWY-5497,P164-PWY

1. HOMOSERKIN-RXN, EC 2.7.1.39
   L-homoserine + ATP -> O-phospho-L-homoserine + ADP + H+  (cytosol)
   Genes: thr-4
2. THRESYN-RXN, EC 4.2.3.1
   O-phospho-L-homoserine + H2O -> phosphate + L-threonine  (cytosol)
   Genes: NCU03425
Subsystem: L-threonine biosynthesis

1. ADENYLOSUCCINATE-SYNTHASE-RXN, EC 6.3.4.4
   L-aspartate + inosine-5'-phosphate + GTP -> adenylo-succinate + phosphate + GDP + 2 H+  (cytosol)
   Genes: ad-8
2. AMPSYN-RXN, EC 4.3.2.2
   adenylo-succinate -> fumarate + AMP  (cytosol)
   Genes: ad-4
Subsystem: PWY-6126-1,PWY-841

1. HOMOCYSMET-RXN, EC 2.1.1.14
   L-homocysteine + 5-methyltetrahydropteroyltri-L-glutamate -> L-methionine + tetrahydropteroyltri-L-glutamate  (cytosol)
   Genes: met-8
Subsystem: PWY2T-24,HSERMETANA-PWY,PWY-6151,PWY-5041

1. THYMIDYLATESYN-RXN, EC 2.1.1.45
   dUMP + 5,10-methylene-THF -> dTMP + 7,8-dihydrofolate + H+  (cytosol)
   Genes: NCU10053
Subsystem: 1CMET2-PWY,PWY-3841,PWY0-166

1. CYSTATHIONINE-BETA-SYNTHASE-RXN, EC 4.2.1.22
   L-homocysteine + L-serine -> L-cystathionine + H2O  (cytosol)
   Genes: NCU08216
Subsystem: PWY2T-24,HOMOCYSDEGR-PWY,PWY-801

1. ASPARTATEKIN-RXN, EC 2.7.2.4
   L-aspartate + ATP -> L-aspartyl-4-phosphate + ADP  (cytosol)
   Genes: NCU04118
2. ASPARTATE-SEMIALDEHYDE-DEHYDROGENASE-RXN, EC 1.2.1.11
   NADPH + L-aspartyl-4-phosphate + H+ -> NADP+ + phosphate + L-aspartate-semialdehyde  (cytosol)
   Genes: hom-1
Subsystem: L-homoserine biosynthesis

1. 1.8.4.8-RXN
   phosphoadenosine-5'-phosphosulfate + a reduced thioredoxin -> adenosine 3',5'-bisphosphate + sulfite + an oxidized thioredoxin + 2 H+  (cytosol)
   Genes: NCU02005
2. SULFITE-REDUCT-RXN, EC 1.8.1.2
   sulfite + 3 NADPH + 5 H+ -> 3 NADP+ + hydrogen sulfide + 3 H2O  (cytosol)
   Genes: cys-2 and cys-4
Subsystem: SO4ASSIM-PWY-1,SO4ASSIM-PWY

1. NICONUCADENYLYLTRAN-RXN, EC 2.7.7.18
   ATP + nicotinate mononucleotide + H+ -> diphosphate + nicotinate adenine dinucleotide  (cytosol)
   Genes: nic-5
2. NAD-SYNTH-GLN-RXN, EC 6.3.5.1
   ATP + nicotinate adenine dinucleotide + L-glutamine + H2O -> L-glutamate + AMP + diphosphate + NAD+ + H+  (cytosol)
   Genes: NCU04648
Subsystem: PWY-5653,PYRIDNUCSAL-PWY

1. FORMYLTHFDEFORMYL-RXN, EC 3.5.1.10
   10-formyl-tetrahydrofolate + H2O -> formate + tetrahydrofolate + 3 H+  (cytosol)
   Genes: NCU09911
Subsystem: 1CMET2-PWY,PWY-2201

1. MYO-INOSITOL-1-PHOSPHATE-SYNTHASE-RXN, EC 5.5.1.4
   beta-D-glucose-6-phosphate -> 1D-myo-inositol (3)-monophosphate  (cytosol)
   Genes: inl
2. MYO-INOSITOL-1OR-4-MONOPHOSPHATASE-RXN, EC 3.1.3.25
   1D-myo-inositol (3)-monophosphate + H2O -> myo-inositol + phosphate  (cytosol)
   Genes: NCU06348
Subsystem: myo-inositol biosynthesis

1. L-LACTATE-DEHYDROGENASE-CYTOCHROME-RXN, EC 1.1.2.3
   (S)-lactate + 2 an oxidized cytochrome c -> 2 a reduced cytochrome c + pyruvate + 2 H+  (cytosol)
   Genes: NCU08272
Subsystem: methylglyoxal degradation V

1. CHORISMATEMUT-RXN, EC 5.4.99.5
   chorismate -> prephenate  (cytosol)
   Genes: NCU07725
Subsystem: TYRSYN-1,PHESYN

1. GART-RXN, EC 2.1.2.2
   5-phospho-ribosyl-glycineamide + 10-formyl-tetrahydrofolate -> 5'-phosphoribosyl-N-formylglycineamide + tetrahydrofolate + 3 H+  (cytosol)
   Genes: ad-9
Subsystem: PWY-6121,FOLSYN-PWY

1. RXN-8173, EC 1.2.1.31
   delta1-piperideine-6-carboxylate + H2O -> 2-aminoadipate-6-semialdehyde  (cytosol)
   Genes: lys-3 (can also be spontaneous)
2. RXN-8173, EC 1.2.1.31
   2-aminoadipate-6-semialdehyde -> delta1-piperideine-6-carboxylate + H2O  (cytosol)
   Genes: lys-3 (can also be spontaneous)
Subsystem: PWY-5324,PWY-5314,PWY-5298,LYSINE-DEG1-PWY,LYSINE-AMINOAD-PWY

1. 1.1.1.8-RXN
   dihydroxyacetone phosphate + NADH + H+ -> sn-glycerol-3-phosphate + NAD+  (cytosol)
   Genes: NCU00742
Subsystem: glycerol-3-phosphate shuttle

1. GLYCEROL-KIN-RXN, EC 2.7.1.30
   glycerol + ATP -> sn-glycerol-3-phosphate + ADP + H+  (cytosol)
   Genes: NCU06005
Subsystem: PWY-4261,PWY0-381